Nitrotoluene degradation - Calothrix sp. PCC 6303
KEGG pathway calt00633
Organism: Calothrix sp. PCC 6303 (Prokaryotes > Bacteria > Cyanobacteriota > Calothrix)
The steps and any description are KEGG's general ones. This genome's genes are matched to them by orthology.
Class: Metabolism > Xenobiotics biodegradation and metabolism

Reactions
Trinitrotoluene => 4-Hydroxylamino-2,6-dinitrotoluene. Trinitrotoluene + 2 NADPH + 2 H+ <=> 4-Hydroxylamino-2,6-dinitrotoluene + 2 NADP+ + H2O (R08014, EC 1.-.-.-). Catalysed by N-ethylmaleimide reductase: Cal6303_1851.
2,4-Diamino-6-nitrotoluene <=> 2,4-Diamino-6-hydroxylaminotoluene (R08034, EC 1.12.99.6). Catalysed by uptake hydrogenase small subunit: Cal6303_0414.
Trinitrotoluene => 4-Hydroxylamino-2,6-dinitrotoluene. Trinitrotoluene + 2 NADH + 2 H+ <=> 4-Hydroxylamino-2,6-dinitrotoluene + 2 NAD+ + H2O (R08017, EC 1.-.-.-). Catalysed by N-ethylmaleimide reductase: Cal6303_1851.
Trinitrotoluene => 2-Hydroxylamino-4,6-dinitrotoluene. Trinitrotoluene + 2 NADH + 2 H+ <=> 2-Hydroxylamino-4,6-dinitrotoluene + 2 NAD+ + H2O (R08042, EC 1.-.-.-). Catalysed by N-ethylmaleimide reductase: Cal6303_1851.
